L-tyrosine biosynthesis I in an organism or community that the file does not name
Subsystem of filtered-Reactions.tbl (DriesClose/Validation-PaRMMoSaHN), a genome-scale metabolic model of an organism or community that the file does not name. It holds 3 reactions and 4 genes.

1. L-Tryptophan:2-oxoglutarate aminotransferase (rxn00483_c0), EC 2.6.1.1, 2.6.1.57, 2.6.1.27
   2-Oxoglutarate + L-Tryptophan ⇌ L-Glutamate + Indolepyruvate  (cytosol)
   Genes: KDHFCO_00365 or KDHFCO_00920 or KDHFCO_10455

2. 5-Hydroxy-L-tryptophan:2-oxoglutarate aminotransferase (rxn01947_c0), EC 2.6.1.1, 2.6.1.57, 2.6.1.27
   2-Oxoglutarate + 5-Hydroxy-L-tryptophan ⇌ L-Glutamate + 5-Hydroxyindolepyruvate  (cytosol)
   Genes: KDHFCO_00365 or KDHFCO_00920 or KDHFCO_10455

3. Prephenate:NAD+ oxidoreductase(decarboxylating) (rxn01268_c0), EC 1.3.1.12
   NAD + Prephenate → CO2 + NADH + p-hydroxyphenylpyruvate  (cytosol)
   Genes: KDHFCO_09965

Genes: KDHFCO_00365, KDHFCO_00920, KDHFCO_10455, KDHFCO_09965